Vitamin B12 metabolism in Bacteroides ovatus CL03T12C18
Subsystem of AGORA2 Bacteroides ovatus CL03T12C18, a genome-scale metabolic model of Bacteroides ovatus CL03T12C18, version 2.01. It holds 11 reactions and 6 genes.

1. Cobinamide adenyltransferase (CBIAT), EC 2.5.1.17
   ATP + Cobinamide + H+ ⇌ Adenosyl cobinamide + triphosphate(5-)  (cytosol)
   MetaNetX MNXR81868

2. Adenosyl cobinamide kinase (ADOCBIK), EC 2.7.1.156
   Adenosyl cobinamide + ATP → Adenosyl cobinamide phosphate + ADP + H+  (cytosol)
   Genes: HMPREF1070_RS08985 or HMPREF1070_RS05185
   MetaNetX MNXR81559

3. Adenosyl cobinamide phosphate guanyltransferase (ACBIPGT), EC 2.7.1.156
   Adenosyl cobinamide phosphate + GTP + H+ → Adenosine-GDP-cobinamide + Diphosphate  (cytosol)
   Genes: 997886.3.3733_35.peg
   MetaNetX MNXR356

4. Adenosylcobalamin 5-phosphate synthase (ADOCBLS), EC 3.1.3.73
   Adenosine-GDP-cobinamide + N1-(alpha-D-ribosyl)-5,6-dimethylbenzimidazole → Adenosylcobalamin + GMP + H+  (cytosol)
   Genes: 997886.3.3735_37.peg
   MetaNetX MNXR81563

5. Adenosyl cobinamide kinase (GTP) (ADOCBIK2), EC 2.7.1.156
   Adenosyl cobinamide + GTP → Adenosyl cobinamide phosphate + GDP + H+  (cytosol)
   Genes: HMPREF1070_RS08985 or HMPREF1070_RS05185
   MetaNetX MNXR85460

6. Oxygen Independent coproporphyrinogen-III oxidase (CPPPGO2), EC 1.3.99.22
   2 S-Adenosyl-L-methionine + Coproporphyrinogen III → 2 CO2 + 2 5-Deoxyadenosine + 2 L-methionine + Protoporphyrinogen IX  (cytosol)
   MetaNetX MNXR1273

7. cob(I)yrinic acid a,c-diamide adenosyltransferase (CYRDAAT), EC 2.5.1.17
   ATP + Cob(I)yrinate a,c diamide + H+ → Adenosyl cobyrinate diamide + triphosphate(5-)  (cytosol)
   Genes: 997886.3.91_30.peg
   MetaNetX MNXR82082

8. alpha-ribazole 5-phosphate phosphatase (RZ5PP), EC 3.1.3.-
   N1-(5-Phospho-alpha-D-ribosyl)-5,6-dimethylbenzimidazole + H2O → phosphate + N1-(alpha-D-ribosyl)-5,6-dimethylbenzimidazole  (cytosol)
   Genes: HMPREF1070_RS08970
   MetaNetX MNXR4671

9. uroporphyrinogen methyltransferase (UPP3MT), EC 2.1.1.107
   2 S-Adenosyl-L-methionine + Uroporphyrinogen III → 2 S-Adenosyl-L-homocysteine + dihydrosirohydrochlorin + H+  (cytosol)
   MetaNetX MNXR5286

10. sirohydrochlorin dehydrogenase (NAD) (SHCHD2), EC 1.3.1.76, 2.1.1.107
   dihydrosirohydrochlorin + NAD+ → H+ + NADH + sirohydrochlorin  (cytosol)
   MetaNetX MNXR69898

11. sirohydrochlorin ferrochelatase (SHCHF), EC 2.1.1.107, 1.3.1.76, 4.99.1.4
   Fe2+ + sirohydrochlorin → 3 H+ + Siroheme  (cytosol)
   MetaNetX MNXR69900